Methionine and cysteine metabolism in Streptococcus pneumoniae AP200
Subsystem of AGORA2 Streptococcus pneumoniae AP200, a genome-scale metabolic model of Streptococcus pneumoniae AP200, version 2.01. It holds 18 reactions and 20 genes.

1. Methyltransferase, EC 2.1.1.-
   5 Methyltetrahydropteroyltri L glutamate + S-Adenosyl-L-homocysteine + H+ <-> S-Adenosyl-L-methionine + Tetrahydropteroyltri L glutamate  (cytosol)
   Genes: SPAP_RS02865
   MetaNetX MNXR29256

2. S-adenosylhomocysteine nucleosidase reversible, EC 3.2.2.9
   S-Adenosyl-L-homocysteine + H2O <-> Adenine + S-Ribosyl-L-homocysteine  (cytosol)
   Genes: SPAP_RS05085 and SPAP_RS05085
   MetaNetX MNXR579

3. S-ribosylhomocysteine cleavage enzyme, EC 4.4.1.21
   S-Ribosyl-L-homocysteine -> 4,5-dihydroxy-2,3-pentanedione + L-homocysteine  (cytosol)
   Genes: SPAP_RS01830
   MetaNetX MNXR4623

4. Cystathionine Beta-Synthase, EC 4.2.1.22
   L-homocysteine + L-serine -> L-cystathionine + H2O  (cytosol)
   Genes: 574093.3.2349_5.peg
   Rhea 10115; KEGG R01290; MetaNetX MNXR97019

5. cystathionine b-lyase, EC 4.4.1.8
   L-cystathionine + H2O -> L-homocysteine + Ammonium + Pyruvate  (cytosol)
   Genes: 574093.3.706_18.peg
   MetaNetX MNXR93712

6. 5 methyltetrahydropteroyltriglutamate homocysteine S methyltransferase, EC 2.1.1.14
   5 Methyltetrahydropteroyltri L glutamate + L-homocysteine -> L-methionine + Tetrahydropteroyltri L glutamate  (cytosol)
   Genes: 574093.3.613_18.peg
   MetaNetX MNXR7613

7. Methionine Adenosyltransferase, EC 2.5.1.6
   ATP + H2O + L-methionine -> S-Adenosyl-L-methionine + phosphate + Diphosphate  (cytosol)
   Genes: SPAP_RS03655
   Rhea 21083; KEGG R00177; MetaNetX MNXR101407

8. L-methionine-S-oxide reductase, reversible, EC 1.8.4.13, 1.8.4.14
   L-Methionine Sulfoxide + Reduced thioredoxin <-> H2O + L-methionine + Oxidized thioredoxin  (cytosol)
   Genes: SPAP_RS06835 or SPAP_RS03210
   MetaNetX MNXR83306

9. cysteine synthase (Thiosulfate), EC 2.5.1.47
   O-Acetyl-L-serine + Reduced thioredoxin + thiosulfate(2-) <-> Acetate + L-cysteine + H+ + Sulfite + Oxidized thioredoxin  (cytosol)
   Genes: SPAP_RS11140
   MetaNetX MNXR82091

10. Cysteine Desulfhydrase, EC 4.4.1.1
   L-cysteine + H2O -> Hydrogen sulfide + Ammonium + Pyruvate  (cytosol)
   Genes: SPAP_RS03275
   MetaNetX MNXR82085

11. O-acetylhomoserine (thiol)-lyase, EC 2.5.1.49
   O-Acetyl-L-homoserine + Hydrogen sulfide -> Acetate + H+ + L-homocysteine  (cytosol)
   Genes: 574093.3.1306.peg or 574093.3.1307.peg
   MetaNetX MNXR30666

12. cysteine synthase, EC 2.5.1.47
   O-Acetyl-L-serine + Hydrogen sulfide -> Acetate + L-cysteine + H+  (cytosol)
   Genes: 574093.3.2349_5.peg
   MetaNetX MNXR30965

13. O-Acetyl-L-homoserine succinate-lyase (adding cysteine), EC 2.5.1.48
   O-Acetyl-L-homoserine + L-cysteine -> Acetate + L-cystathionine + H+  (cytosol)
   Genes: 574093.3.1636.peg
   MetaNetX MNXR79604

14. O-succinylhomoserine lyase reversible, EC 4.2.99.9
   L-cysteine + O-Succinyl-L-homoserine <-> L-cystathionine + H+ + Succinate  (cytosol)
   Genes: SPAP_RS07625
   MetaNetX MNXR15065

15. O-succinylhomoserine lyase (elimination), reversible, EC 4.2.99.9
   H2O + O-Succinyl-L-homoserine <-> 2-Oxobutanoate + H+ + Ammonium + Succinate  (cytosol)
   Genes: SPAP_RS07625
   MetaNetX MNXR84197

16. homoserine O-succinyltransferase, EC 2.3.1.46
   L-homoserine + Succinyl-CoA -> CoA + O-Succinyl-L-homoserine  (cytosol)
   Genes: 574093.3.1689.peg
   MetaNetX MNXR3051

17. Serine acetyltransferase (EC 2.3.1.30)
   Acetyl-CoA + L-serine -> O-Acetyl-L-serine + CoA  (cytosol)
   Genes: 574093.3.2229_3.peg or 574093.3.616_1.peg
   MetaNetX MNXR4808

18. L-Serine Ammonia-Lyase Ec:4.3.1.17
   L-serine -> Ammonium + Pyruvate  (cytosol)
   Genes: SPAP_RS00740 and SPAP_RS00745
   MetaNetX MNXR84190